Lactobacillus delbrueckii subsp. bulgaricus ATCC 11842 = JCM 1002 (Tjmoutinho/Lactobacillus), a genome-scale metabolic model of Lactobacillus delbrueckii subsp. bulgaricus ATCC 11842 = JCM 1002: subsystems with one or two reactions
The model file names no subsystems; reactions are grouped by the subsystem or pathway that their identifiers have in BiGG, VMH, KEGG or MetaCyc, so a group may be only a fragment of its pathway.

Limonene and pinene degradation
1. trans-2-Methyl-5-isopropylhexa-2,5-dienal dehydrogenase (rxn04271_c), EC 1.2.1.-
   H2O + NAD + trans-2-Methyl-5-isopropylhexa-2,5-dienal <-> NADH + 2 H+ + trans-2-Methyl-5-isopropylhexa-2,5-dienoic acid  (cytosol)
   Genes: 390333_._12_._peg_._1103 or 390333_._12_._peg_._1104
2. cis-2-Methyl-5-isopropylhexa-2,5-dienal dehydrogenase (rxn04270_c), EC 1.2.1.-
   H2O + NAD + cis-2-Methyl-5-isopropylhexa-2,5-dienal <-> NADH + 2 H+ + cis-2-Methyl-5-isopropylhexa-2,5-dienoic acid  (cytosol)
   Genes: 390333_._12_._peg_._1103 or 390333_._12_._peg_._1104

S-adenosyl-L-methionine cycle I
1. S-ribosylhomocysteine lyase (rxn05958_c), EC 4.4.1.21
   S-Ribosylhomocysteine -> Homocysteine + 4-5-dihydroxy-2-3-pentanedione  (cytosol)
   Genes: 390333_._12_._peg_._2677

Methane metabolism
1. ATP:D-fructose-6-phosphate 1-phosphotransferase (rxn00545_c), EC 2.7.1.11
   ATP + D-fructose-6-phosphate <-> ADP + H+ + D-fructose-1,6-bisphosphate  (cytosol)
   Genes: (390333_._12_._peg_._1311 or 390333_._12_._peg_._2371) or (390333_._12_._peg_._1729 or 390333_._12_._peg_._1730 or 390333_._12_._peg_._1731)
2. D-fructose-1,6-bisphosphate D-glyceraldehyde-3-phosphate-lyase (glycerone-phosphate-forming) (rxn00786_c), EC 4.1.2.13
   D-fructose-1,6-bisphosphate <-> Glycerone-phosphate + Glyceraldehyde3-phosphate  (cytosol)
   Genes: 390333_._12_._peg_._2023

homospermidine biosynthesis
1. Spermidine:putrescine 4-aminobutyltransferase (propane-1,3-diamine-forming) (rxn01405_c), EC 2.5.1.44, 2.5.1.45
   Putrescine + Spermidine <-> 1,3-Propanediamine + Homospermidine  (cytosol)
   Genes: 390333_._12_._peg_._1817

(aminomethyl)phosphonate degradation
1. diphosphate phosphohydrolase (rxn00001_c), EC 3.6.1.1
   H2O + PPi -> 2 Phosphate + H+  (cytosol)
   Genes: 390333_._12_._peg_._1461 or 390333_._12_._peg_._1462 or 390333_._12_._peg_._1463

Tropane, piperidine and pyridine alkaloid biosynthesis
1. Putrescine:putrescine 4-aminobutyltransferase (ammonia-forming) (rxn00015_c), EC 2.5.1.44
   2 Putrescine <-> NH3 + Homospermidine  (cytosol)
   Genes: 390333_._12_._peg_._1817

beta-Alanine metabolism
1. N-Acetyl-beta-alanine amidohydrolase (rxn00658_c), EC 3.5.1.21
   H2O + N-Acetyl-beta-alanine <-> Acetate + beta-Alanine  (cytosol)
   Genes: 390333_._12_._peg_._721 or 390333_._12_._peg_._722 or 390333_._12_._peg_._723
2. beta-alanyl-CoA ammonia-lyase (acryloyl-CoA-forming) (rxn02182_c), EC 4.3.1.6
   beta-Alanyl-CoA <-> NH3 + Acrylyl-CoA  (cytosol)
   Genes: 390333_._12_._peg_._1279 or 390333_._12_._peg_._1280 or 390333_._12_._peg_._1281

Phosphonate and phosphinate metabolism
1. CTP:ethanolamine-phosphate cytidylyltransferase (rxn02961_c), EC 2.7.7.14
   CTP + Ciliatine <-> PPi + H+ + CMPciliatine  (cytosol)
   Genes: 390333_._12_._peg_._1678

Phenylalanine, tyrosine and tryptophan biosynthesis
1. ATP:shikimate 3-phosphotransferase (rxn01739_c), EC 2.7.1.71
   ATP + Shikimate <-> ADP + H+ + 3-phosphoshikimate  (cytosol)
   Genes: 390333_._12_._peg_._2010
2. Shikimate:NADP+ 3-oxidoreductase (rxn01740_c), EC 1.1.1.25, 1.1.1.282
   NADP + Shikimate <-> NADPH + H+ + 3-Dehydroshikimate  (cytosol)
   Genes: 390333_._12_._peg_._1782

Taurine and hypotaurine metabolism
1. ATP:acetate phosphotransferase (rxn00225_c), EC 2.7.2.1, 2.7.2.15
   ATP + Acetate <-> ADP + Acetylphosphate  (cytosol)
   Genes: 390333_._12_._peg_._492
2. acetyl-CoA:phosphate acetyltransferase (rxn00173_c), EC 2.3.1.8
   Phosphate + Acetyl-CoA <-> CoA + Acetylphosphate  (cytosol)
   Genes: 390333_._12_._peg_._434

pyruvate fermentation to opines
1. N-(D-1-carboxyethyl)-beta-alanine:NAD+ oxidoreductase (beta-alanine-forming) (rxn00655_c), EC 1.5.1.26
   H2O + NAD + beta-Alanopine <-> NADH + Pyruvate + H+ + beta-Alanine  (cytosol)
   Genes: 390333_._12_._peg_._651

Phenylalanine metabolism
1. acetaldehyde:NAD+ oxidoreductase (CoA-acetylating) (rxn00171_c), EC 1.2.1.10
   NAD + CoA + Acetaldehyde <-> NADH + Acetyl-CoA + H+  (cytosol)
   Genes: 390333_._12_._peg_._1145 or 390333_._12_._peg_._2725 or 390333_._12_._peg_._2726 or 390333_._12_._peg_._2727
2. L-phenylalanine carboxy-lyase (phenylethylamine-forming) (rxn00497_c), EC 4.1.1.28, 4.1.1.53
   L-Phenylalanine + H+ -> CO2 + Phenethylamine  (cytosol)
   Genes: 390333_._12_._peg_._232

Fatty Acid Degradation
1. Acetyl-CoA:acetyl-CoA C-acetyltransferase (rxn00178_c), EC 2.3.1.9
   2 Acetyl-CoA <-> CoA + Acetoacetyl-CoA  (cytosol)
   Genes: (390333_._12_._peg_._1254 or 390333_._12_._peg_._1255) or (390333_._12_._peg_._1254 or 390333_._12_._peg_._1255)
2. primary_alcohol:NAD+ oxidoreductase (rxn05871_c), EC 1.1.1.1, 1.1.1.71
   NAD + 1-Alcohol <-> NADH + H+ + RCHO  (cytosol)
   Genes: 390333_._12_._peg_._1145 or 390333_._12_._peg_._2725 or 390333_._12_._peg_._2726 or 390333_._12_._peg_._2727

poly(ribitol phosphate) wall teichoic acid biosynthesis I (B. subtilis)
1. UDP-N-acetyl-D-mannosamine:N-acetyl-beta-D-glucosaminyldiphosphoundecaprenol beta-1,4-N-acetylmannosaminyltransferase (rxn03852_c), EC 2.4.1.187
   UDP-N-acetyl-D-mannosamine + Undecaprenyl diphospho N-acetyl-glucosamine <-> UDP + N-Acetyl-beta-D-mannosaminyl-1,4-N-acetyl-D- glucosaminyldiphosphoundecaprenol  (cytosol)
   Genes: 390333_._12_._peg_._164 or 390333_._12_._peg_._165 or 390333_._12_._peg_._166

Steroid biosynthesis
1. rxn07312 (rxn07312_c), EC 2.1.1.41
   S-Adenosyl-L-methionine + Cycloartenol <-> S-Adenosyl-homocysteine + H+ + 24-Methylenecycloartanol  (cytosol)
   Genes: 390333_._12_._peg_._650
2. S-Adenosyl-L-methionine:zymosterol C-methyltransferase (rxn03063_c), EC 2.1.1.41
   S-Adenosyl-L-methionine + Zymosterol <-> S-Adenosyl-homocysteine + H+ + Fecosterol  (cytosol)
   Genes: 390333_._12_._peg_._650

fructan biosynthesis
1. sucrose:sucrose 1'-beta-D-fructosyltransferase (rxn00012_c), EC 2.4.1.99
   2 Sucrose <-> D-Glucose + 1F-beta-D-Fructosylsucrose  (cytosol)
   Genes: 390333_._12_._peg_._1393 or 390333_._12_._peg_._1394

glycerol degradation I
1. glycerol transport in/out via diffusion reversible (rxn05581_c)
   Glycerol [cytosol] <-> Glycerol [extracellular]
   Genes: 390333_._12_._peg_._2202

citrate lyase activation
1. ATP:3'-dephospho-CoA 5-triphosphoribosyltransferase (rxn09320_c), EC 2.4.2.52, 2.7.8.25
   ATP + Dephospho-CoA <-> Adenine + 2'-(5''-triphosphoribosyl)-3'-dephospho-CoA  (cytosol)
   Genes: 390333_._12_._peg_._520

Clavulanic acid biosynthesis
1. rxn03762 (rxn03762_c), EC 2.5.1.66
   L-Arginine + Glyceraldehyde3-phosphate <-> Phosphate + H+ + L-N2-(2-Carboxyethyl)arginine  (cytosol)
   Genes: 390333_._12_._peg_._49 or 390333_._12_._peg_._50 or 390333_._12_._peg_._51

Carbon fixation in photosynthetic organisms
1. Sedoheptulose 1,7-bisphosphate D-glyceraldehyde-3-phosphate-lyase (rxn01334_c), EC 4.1.2.-, 4.1.2.13
   Sedoheptulose 1,7-bisphosphate <-> Glycerone-phosphate + D-Erythrose4-phosphate  (cytosol)
   Genes: 390333_._12_._peg_._2023
2. D-fructose-6-phosphate D-erythrose-4-phosphate-lyase (adding phosphate; acetyl-phosphate-forming) (rxn00548_c), EC 4.1.2.22
   Phosphate + D-fructose-6-phosphate -> H2O + Acetylphosphate + D-Erythrose4-phosphate  (cytosol)
   Genes: 390333_._12_._peg_._282 or 390333_._12_._peg_._283 or 390333_._12_._peg_._284

Synthesis and degradation of ketone bodies
1. acetyl-CoA:acetoacetyl-CoA C-acetyltransferase (thioester-hydrolysing, carboxymethyl-forming) (rxn01454_c), EC 2.3.3.10, 4.1.3.5
   H2O + Acetyl-CoA + Acetoacetyl-CoA -> CoA + H+ + HMG-CoA  (cytosol)
   Genes: 390333_._12_._peg_._1251

Ether lipid metabolism
1. rxn07261 (rxn07261_c), EC 2.7.8.1
   CMP + 2 H+ + Plasmenylethanolamine <-> CDPethanolamine + 1-Alkenyl-2-acylglycerol  (cytosol)
   Genes: 390333_._12_._peg_._576 or 390333_._12_._peg_._577
2. CDPethanolamine:1-alkyl-2-acylglycerol ethanolaminephosphotransferase (rxn07100_c), EC 2.7.8.1
   CDPethanolamine + 1-Alkyl-2-acylglycerol <-> CMP + 2 H+ + 1-Alkyl-2-acylglycerophosphoethanolamine  (cytosol)
   Genes: 390333_._12_._peg_._576 or 390333_._12_._peg_._577

succinoglycan biosynthesis
1. UDP galactose:undecaprenyl-phosphate galactose phosphotransferase (rxn01119_c), EC 2.7.8.6
   UDP-galactose + Undecaprenylphosphate <-> UMP + alpha-D-Galactosyl-diphosphoundecaprenol  (cytosol)
   Genes: 390333_._12_._peg_._2406 or 390333_._12_._peg_._2521

superpathway of chorismate metabolism
1. GTP 7,8-8,9-dihydrolase (rxn00299_c), EC 3.5.4.16
   H2O + GTP -> Formate + H+ + 7,8-Dihydroneopterin 3'-triphosphate  (cytosol)
   Genes: (390333_._12_._peg_._2432 or 390333_._12_._peg_._2433) or (390333_._12_._peg_._1709 or 390333_._12_._peg_._1710 or 390333_._12_._peg_._1711 or 390333_._12_._peg_._1712)
2. 1,4-dihydroxy-2-naphthoate octaprenyltransferase (rxn08333_c), EC 2.5.1.74
   1-4-Dihydroxy-2-naphthoate + Farnesylfarnesylgeraniol -> CO2 + PPi + 2-Demethylmenaquinol 8  (cytosol)

Polycyclic aromatic hydrocarbon degradation
1. rxn03921 (rxn03921_c), EC 1.2.1.-
   H2O + NAD + 1-Hydroxy-2-naphthaldehyde <-> NADH + 2 H+ + 1-Hydroxy-2-naphthoate  (cytosol)
   Genes: 390333_._12_._peg_._1103 or 390333_._12_._peg_._1104
2. 2-formylbenzoate:NAD+ oxidoreductase (rxn03915_c), EC 1.2.1.78
   H2O + NAD + o-Formylbenzoic acid <-> NADH + 2 H+ + Phthalate  (cytosol)
   Genes: 390333_._12_._peg_._1103 or 390333_._12_._peg_._1104

Lysine degradation
1. 6-Amino-2-oxohexanoate cyclation (rxn02916_c)
   2-Oxo-6-aminocaproate -> H2O + H+ + delta1-Piperideine-2-carboxylate  (cytosol)

Flavone and flavonol biosynthesis
1. S-Adenosyl-L-methionine:5,7,4'-trihydroxyflavone 4'-O-methyltransferase (rxn02548_c), EC 2.1.1.75
   S-Adenosyl-L-methionine + Apigenin <-> S-Adenosyl-homocysteine + H+ + Acacetin  (cytosol)
   Genes: 390333_._12_._peg_._2695

Butanoate metabolism
1. (R)-Acetoin racemase (rxn02115_c), EC 5.1.2.4
   ACTN <-> (S)-Acetoin  (cytosol)
   Genes: 390333_._12_._peg_._276

rubber biosynthesis
1. Farnesyl diphosphate:Isopentenyl diphosphate farnesyl cistransferase (rxn03843_c), EC 2.5.1.-
   Isopentenyldiphosphate + Farnesyldiphosphate -> PPi + H+ + trans,trans,cis-Geranylgeranyl diphosphate  (cytosol)
   Genes: 390333_._12_._peg_._1112

Nitrogen metabolism
1. nitrite:NADP+ oxidoreductase (rxn00572_c), EC 1.7.1.2, 1.7.1.3
   H2O + NADP + Nitrite <-> NADPH + H+ + Nitrate  (cytosol)
   Genes: 390333_._12_._peg_._1355 or 390333_._12_._peg_._1356

sophoraflavanone G biosynthesis
1. dimethylallyl-diphosphate:leachianone-G 2''-dimethylallyltransferase (rxn14090_c), EC 2.5.1.71
   DMAPP + Leachianone G <-> PPi + H+ + Sophoraflavanone G  (cytosol)
   Genes: 390333_._12_._peg_._1646 or 390333_._12_._peg_._1647 or 390333_._12_._peg_._1648

heterolactic fermentation
1. rxn11040 (rxn11040_c), EC 1.1.1.343, 1.1.1.44
   NAD + 6-Phospho-D-gluconate <-> NADH + CO2 + D-Ribulose5-phosphate  (cytosol)
   Genes: 390333_._12_._peg_._1751

ATP biosynthesis
1. F(1)-ATPase (rxn10042_c), EC 3.6.3.14, 7.1.2.2
   ADP [cytosol] + Phosphate [cytosol] + 4 H+ [extracellular] <-> H2O [cytosol] + ATP [cytosol] + 3 H+ [cytosol]
   Genes: (390333_._12_._peg_._525 or 390333_._12_._peg_._526 or 390333_._12_._peg_._527) and (390333_._12_._peg_._528 or 390333_._12_._peg_._529) and (390333_._12_._peg_._530 or 390333_._12_._peg_._531) and 390333_._12_._peg_._524 and 390333_._12_._peg_._532

D-Alanine metabolism
1. alanine racemase (rxn00283_c), EC 5.1.1.1
   L-Alanine <-> D-Alanine  (cytosol)
   Genes: (390333_._12_._peg_._56 or 390333_._12_._peg_._57) or (390333_._12_._peg_._831 or 390333_._12_._peg_._832)
2. D-AlanineD-Alanine ligase (ADP-forming) (rxn00851_c), EC 6.3.2.4
   ATP + 2 D-Alanine -> ADP + Phosphate + H+ + Ala-Ala  (cytosol)

Citrate cycle (TCA cycle)
1. (S)-malate hydro-lyase (fumarate-forming) (rxn00799_c), EC 4.2.1.2
   L-Malate <-> H2O + Fumarate  (cytosol)
   Genes: 390333_._12_._peg_._890

Lipopolysaccharide biosynthesis
1. CTP:3-deoxy-D-manno-octulosonate cytidylyltransferase (rxn02405_c), EC 2.7.7.38
   CTP + KDO -> PPi + H+ + CMP-KDO  (cytosol)
   Genes: 390333_._12_._peg_._1113 or 390333_._12_._peg_._1114 or 390333_._12_._peg_._1115

superpathway of methylglyoxal degradation
1. D-lactate dehydrogenase (rxn08783_c), EC 1.1.-.-, 1.1.2.4, 1.1.5.-
   D-Lactate + Ubiquinone-8 -> Pyruvate + Ubiquinol-8  (cytosol)
   Genes: 390333_._12_._peg_._1572 or 390333_._12_._peg_._1573 or 390333_._12_._peg_._2669 or 390333_._12_._peg_._793

lactose degradation II
1. 3-Ketolactose galactohydrolase (rxn03273_c), EC 3.2.1.23
   H2O + 3-Ketolactose <-> beta-D-Glucose + 3-Keto-beta-D-galactose  (cytosol)
   Genes: 390333_._12_._peg_._2619 or 390333_._12_._peg_._2620 or 390333_._12_._peg_._2621 or 390333_._12_._peg_._2622

Carotenoid biosynthesis
1. violaxanthin-neoxanthin isomerase (epoxide-opening) (rxn04757_c), EC 5.3.99.9
   Violaxanthin <-> Neoxanthin  (cytosol)
   Genes: 390333_._12_._peg_._2128 or 390333_._12_._peg_._2239 or 390333_._12_._peg_._669
2. violaxanthin-neoxanthin isomerase (epoxide-opening) (rxn04760_c), EC 5.3.99.9
   9'-cis-Neoxanthin <-> 9-cis-Violaxanthin  (cytosol)
   Genes: 390333_._12_._peg_._2128 or 390333_._12_._peg_._2239 or 390333_._12_._peg_._669

Cyanoamino acid metabolism
1. (Z)-phenylacetaldehyde-oxime hydro-lyase (rxn07454_c), EC 4.99.1.7
   (Z)-Phenylacetaldehyde oxime <-> H2O + Benzyl cyanide  (cytosol)
   Genes: 390333_._12_._peg_._56 or 390333_._12_._peg_._57

Metabolism of xenobiotics by cytochrome P450
1. Trichloroethanol:NAD+ oxidoreductase (rxn04908_c), EC 1.1.1.1
   NADH + H+ + Chloral hydrate <-> H2O + NAD + Trichloroethanol  (cytosol)
   Genes: 390333_._12_._peg_._1145 or 390333_._12_._peg_._2725 or 390333_._12_._peg_._2726 or 390333_._12_._peg_._2727

Glycerolipid metabolism
1. ATP:glycerol 3-phosphotransferase (rxn00615_c), EC 2.7.1.30
   ATP + Glycerol <-> ADP + H+ + Glycerol-3-phosphate  (cytosol)
   Genes: 390333_._12_._peg_._904 or 390333_._12_._peg_._905 or 390333_._12_._peg_._906
2. Glycerol:NAD+ oxidoreductase (rxn00763_c), EC 1.1.1.-, 1.1.1.1, 1.1.1.21
   NAD + Glycerol <-> NADH + H+ + D-Glyceraldehyde  (cytosol)
   Genes: 390333_._12_._peg_._1145 or 390333_._12_._peg_._2725 or 390333_._12_._peg_._2726 or 390333_._12_._peg_._2727

Ascorbate and aldarate metabolism
1. rxn07493 (rxn07493_c), EC 2.7.7.-, 2.7.7.69
   Phosphate + H+ + GDP-L-galactose <-> GDP + L-Galactose 1-phosphate  (cytosol)
   Genes: 390333_._12_._peg_._971

Glycosphingolipid biosynthesis - ganglio series
1. CMP-N-acetylneuraminate:alpha-N-acetylneuraminyl-2,3-beta-D-galactoside alpha-2,8-N-acetylneuraminyltransferase (rxn06735_c), EC 2.4.99.8
   CMP-N-acetylneuraminate + GM3 <-> CMP + H+ + GD3  (cytosol)
   Genes: 390333_._12_._peg_._2032
2. D-Galactosyl-N-acetyl-D-galactosaminyl-(N-acetylneuraminyl)-D- galactosyl-D-glucosylceramide galactohydrolase (rxn11612_c), EC 3.2.1.23
   H2O + GM1 <-> Galactose + GM2  (cytosol)
   Genes: 390333_._12_._peg_._2619 or 390333_._12_._peg_._2620 or 390333_._12_._peg_._2621 or 390333_._12_._peg_._2622

L-methionine salvage from L-homocysteine
1. S-methylmethionine homocysteine transmethylase (rxn08703_c), EC 2.1.1.10
   Homocysteine + S-Methyl-L-methionine <-> 2 L-Methionine + H+  (cytosol)
   Genes: 390333_._12_._peg_._1385

Zeatin biosynthesis
1. 2-Isopentenyl-diphosphate:ATP delta2-isopentenyltransferase (rxn07841_c), EC 2.5.1.-, 2.5.1.112
   ATP + DMAPP <-> PPi + H+ + Isopentenyl-ATP  (cytosol)
   Genes: 390333_._12_._peg_._2428
2. 2-Isopentenyl-diphosphate:ADP delta2-isopentenyltransferase (rxn07842_c), EC 2.5.1.-, 2.5.1.112
   ADP + DMAPP <-> PPi + H+ + Isopentenyl-ADP  (cytosol)
   Genes: 390333_._12_._peg_._2428

L-lysine biosynthesis V
1. rxn04658 (rxn04658_c), EC 1.2.1.-
   NADPH + H+ + N2-Acetyl-L-aminoadipyl-delta-phosphate -> NADP + Phosphate + N2-Acetyl-L-aminoadipate semialdehyde  (cytosol)
   Genes: 390333_._12_._peg_._1103 or 390333_._12_._peg_._1104

Drug metabolism - other enzymes
1. 5-fluorouridine monophosphate:diphosphate phospho-alpha-D-ribosyl-transferase (rxn11759_c), EC 2.4.2.10
   PRPP + 5-FU <-> PPi + 5-Fluorouridine monophosphate  (cytosol)
   Genes: 390333_._12_._peg_._1824 or 390333_._12_._peg_._1825
2. 5'-deoxy-5-fluorocytidine aminohydrolase (rxn11749_c), EC 3.5.4.5
   H2O + H+ + 5'-Deoxy-5-fluorocytidine <-> NH3 + Doxifluridine  (cytosol)
   Genes: 390333_._12_._peg_._1808

C5-Branched dibasic acid metabolism
1. methyloxaloacetate carboxy-lyase (2-oxobutanoate-forming) (rxn00736_c), EC 4.1.1.3
   CO2 + 2-Oxobutyrate <-> H+ + Methyloxaloacetate  (cytosol)
   Genes: 390333_._12_._peg_._1467

sedoheptulose bisphosphate bypass
1. ATP:Sedoheptulose 7-phosphate 1-phosphotransferase (rxn01343_c), EC 2.7.1.11
   ATP + Sedoheptulose7-phosphate <-> ADP + H+ + Sedoheptulose 1,7-bisphosphate  (cytosol)
   Genes: (390333_._12_._peg_._1311 or 390333_._12_._peg_._2371) or (390333_._12_._peg_._1729 or 390333_._12_._peg_._1730 or 390333_._12_._peg_._1731)

pentose phosphate pathway (oxidative branch) I
1. D-glucose-6-phosphate:NADP+ 1-oxidoreductase (rxn00604_c), EC 1.1.1.363, 1.1.1.49
   NADP + D-glucose-6-phosphate <-> NADPH + H+ + 6-phospho-D-glucono-1-5-lactone  (cytosol)
   Genes: 390333_._12_._peg_._1863 or 390333_._12_._peg_._1864

Benzoate degradation
1. 4-oxalocrotonate tautomerase (rxn02788_c), EC 5.3.2.-, 5.3.2.6
   2-Hydroxymuconate -> 4-Oxalocrotonate  (cytosol)
   Genes: 390333_._12_._peg_._1558
2. 4-hydroxybenzoate,NADPH:oxygen oxidoreductase (1-hydroxylating, decarboxylating) (rxn00963_c), EC 1.14.13.64
   H2O + NADP + CO2 + Quinol -> NADPH + O2 + 2 H+ + 4-Hydroxybenzoate  (cytosol)

2'-deoxymugineic acid phytosiderophore biosynthesis
1. S-adenosyl-L-methionine:S-adenosyl-L-methionine 3-amino-3-carboxypropyltransferase (rxn00055_c), EC 2.5.1.43
   3 S-Adenosyl-L-methionine <-> 4 H+ + 3 5-Methylthioadenosine + Nicotianamine  (cytosol)
   Genes: 390333_._12_._peg_._2750

L-leucine degradation I
1. 4-methyl-2-oxopentanoate:NAD+ oxidoreductase (CoA-mehtylpropanoylating) (rxn01207_c), EC 1.2.1.25
   NAD + CoA + 4MOP -> NADH + CO2 + Isovaleryl-CoA  (cytosol)

glycine betaine biosynthesis IV (from glycine)
1. S-adenosyl-L-methionine:N,N-dimethylglycine N-methyltransferase (rxn05011_c), EC 2.1.1.-, 2.1.1.157, 2.1.1.161
   S-Adenosyl-homocysteine + H+ + BET -> S-Adenosyl-L-methionine + Dimethylglycine  (cytosol)
2. S-adenosyl-L-methionine:sarcosine N-methyltransferase (rxn05010_c), EC 2.1.1.-, 2.1.1.156, 2.1.1.157
   S-Adenosyl-homocysteine + H+ + Dimethylglycine -> S-Adenosyl-L-methionine + Sarcosine  (cytosol)

trehalose biosynthesis I
1. UDPglucose:D-glucose-6-phosphate 1-alpha-D-glucosyltransferase (rxn00605_c), EC 2.4.1.15
   UDP + Trehalose 6-phosphate -> UDP-glucose + D-glucose-6-phosphate  (cytosol)

L-isoleucine degradation I
1. (S)-3-methyl-2-oxopentanoate:NAD+ 2-oxidoreductase (CoA-methylbutanoylating) (rxn02269_c), EC 1.2.1.-, 1.2.1.25
   NAD + CoA + 3MOP -> NADH + CO2 + 2-Methylbutyryl-CoA  (cytosol)

enterobacterial common antigen biosynthesis
1. UDP-N-acetyl-D-glucosamine:undecaprenyl-phosphate N-acetyl-D-glucosamine phosphotransferase (rxn08040_c), EC 2.7.8.33
   UDP-N-acetylglucosamine + Undecaprenylphosphate -> UMP + Undecaprenyl diphospho N-acetyl-glucosamine  (cytosol)